Nucleotides in an organism or community that the file does not name
Subsystem of SRR9222088.asm1 (Gibbons-Lab/2021_microbiome_course_data), a genome-scale metabolic model of an organism or community that the file does not name. It holds 6 reactions and 2 genes.
The model file names no subsystems; reactions are grouped by the subsystem or pathway that their identifiers have in BiGG, VMH, KEGG or MetaCyc, so a group may be only a fragment of its pathway.

1. Adenylate kinase (d form)
   DAMP + DATP ⇌ 2 DADP  (cytosol)
   Genes: k141_192_9

2. ADPglucose diphosphatase, EC 3.6.1.13, 3.6.1.21, 3.6.1.9
   ADPglucose + H2O → AMP + D-Glucose 1-phosphate + 2 H+  (cytosol)

3. Adenylate kinase
   CMP + CTP ⇌ 2 CDP  (cytosol)
   Genes: k141_192_9

4. Adenylate kinase
   CTP + DCMP ⇌ CDP + DCDP  (cytosol)
   Genes: k141_192_9

5. Nucleoside-diphosphatase (dUDP), EC 3.6.1.23
   DUDP + H2O → DUMP + H+ + Phosphate  (cytosol)
   Genes: k141_47_2

6. Sulfate adenylyltransferase, EC 2.7.7.4
   ATP + H+ + Sulfate → Adenosine 5'-phosphosulfate + Diphosphate  (cytosol)